Malus_domestica_SEED_model (dengxiao01/model_contorl): fatty acid salvage
Organism: Malus domestica
3 reactions and 8 genes.
The model file names no subsystems; reactions are grouped by the subsystem or pathway that their identifiers have in BiGG, VMH, KEGG or MetaCyc, so a group may be only a fragment of its pathway.

- ATP + CoA + Decanoate -> PPi + AMP + H+ + Decanoyl-CoA in the stroma_0. fatty-acid--CoA ligase (decanoate), peroxisomal (EC 6.2.1.3), encoded by MDP0000173687 or MDP0000181835 or MDP0000295671 or MDP0000180222 or MDP0000201853 or MDP0000159448 or MDP0000653037 or MDP0000225163.
- ATP + CoA + Decanoate -> PPi + AMP + H+ + Decanoyl-CoA in the endoplasmic_Reticulum_0. fatty-acid--CoA ligase (decanoate), peroxisomal (EC 6.2.1.3), encoded by MDP0000173687 or MDP0000181835 or MDP0000295671 or MDP0000180222 or MDP0000201853 or MDP0000159448 or MDP0000653037 or MDP0000225163.
- ATP + CoA + Decanoate -> PPi + AMP + H+ + Decanoyl-CoA in the peroxisome_0. fatty-acid--CoA ligase (decanoate), peroxisomal (EC 6.2.1.3), encoded by MDP0000173687 or MDP0000181835 or MDP0000295671 or MDP0000180222 or MDP0000201853 or MDP0000159448 or MDP0000653037 or MDP0000225163.